Lysine biosynthesis in Psychrobacter cryohalolentis
Subsystem of Psychrobacter_cryohalolentis_S24_bc20_testmultiplegenomes (TheMEMOLab/SalmonMicrobialGenomeAtlas_SMGA), a genome-scale metabolic model of Psychrobacter cryohalolentis. It holds 12 reactions and 10 genes.
The model file names no subsystems; reactions are grouped by the subsystem or pathway that their identifiers have in BiGG, VMH, KEGG or MetaCyc, so a group may be only a fragment of its pathway.

- H2O + N-Succinyl-LL-2,6-diaminoheptanedioate ⇌ Succinate + LL-2,6-Diaminoheptanedioate in the cytosol. N Succinyl LL 2 6 diaminoheptanedioate amidohydrolase (EC 3.5.1.18), encoded by Psychrobacter_cryohalolentis_S24_bc20__testmultiplegenomes.RAST.CDS.615.
- LL-2,6-Diaminoheptanedioate ⇌ 26dap_M in the cytosol. LL 2 6 Diaminoheptanedioate 2 epimerase (EC 5.1.1.7), encoded by Psychrobacter_cryohalolentis_S24_bc20__testmultiplegenomes.RAST.CDS.245.
- H+ + 26dap_M → CO2 + L-Lysine in the cytosol. meso 2 6 diaminoheptanedioate carboxy lyase L lysine forming (EC 4.1.1.20), encoded by Psychrobacter_cryohalolentis_S24_bc20__testmultiplegenomes.RAST.CDS.244.
- ATP + 26dap_M + UDP-N-acetylmuramoyl-L-alanyl-D-glutamate → H+ + ADP + Phosphate + UDP-N-acetylmuramoyl-L-alanyl-D-gamma-glutamyl-meso-2,6-diaminopimelate in the cytosol. UDP N acetylmuramoyl L alanyl D glutamate L meso 2 6 diaminoheptanedioate gamma ligase ADP forming (EC 6.3.2.13), encoded by Psychrobacter_cryohalolentis_S24_bc20__testmultiplegenomes.RAST.CDS.2555.
- ATP + D-Alanyl-D-alanine + UDP-N-acetylmuramoyl-L-alanyl-D-gamma-glutamyl-meso-2,6-diaminopimelate → H+ + ADP + Phosphate + UDP-N-acetylmuramoyl-L-alanyl-D-glutamyl-meso-2,6-diaminopimeloyl-D-alanyl-D-alanine in the cytosol. UDP N acetylmuramoyl L alanyl D glutamyl meso 2 6 diaminoheptanedioate D alanyl D alanine ligaseADP forming (EC 6.3.2.10, 6.3.2.15), encoded by Psychrobacter_cryohalolentis_S24_bc20__testmultiplegenomes.RAST.CDS.2554.
- l2a6o → H2O + H+ + 2,3,4,5-Tetrahydrodipicolinate in the cytosol. R04336 (EC 3.5.99.-), encoded by unknown gene.
- NADP+ + 2,3,4,5-Tetrahydrodipicolinate ⇌ H+ + NADPH + 2,3-Dihydrodipicolinate in the cytosol. 2 3 4 5 Tetrahydrodipicolinate NADP plus oxidoreductase (EC 1.3.1.26), encoded by Psychrobacter_cryohalolentis_S24_bc20__testmultiplegenomes.RAST.CDS.34.
- H2O + NAD+ + 2,3,4,5-Tetrahydrodipicolinate ⇌ H+ + NADH + 2,3-Dihydrodipicolinate in the cytosol. 2 3 4 5 tetrahydrodipicolinate NAD plus 4 oxidoreductase (EC 1.17.1.8), encoded by Psychrobacter_cryohalolentis_S24_bc20__testmultiplegenomes.RAST.CDS.34.
- H2O + NADP+ + 2,3,4,5-Tetrahydrodipicolinate ⇌ H+ + NADPH + 2,3-Dihydrodipicolinate in the cytosol. 2 3 4 5 tetrahydrodipicolinate NADP plus 4 oxidoreductase, encoded by Psychrobacter_cryohalolentis_S24_bc20__testmultiplegenomes.RAST.CDS.34.
- Pyruvate + L-Aspartate 4-semialdehyde ⇌ H2O + H+ + 2,3-Dihydrodipicolinate in the cytosol. L aspartate 4 semialdehyde hydro lyase adding pyruvate and cyclizing 2S 4S 4 hydroxy 2 3 4 5 tetrahydrodipicolinate forming (EC 4.3.3.7), encoded by Psychrobacter_cryohalolentis_S24_bc20__testmultiplegenomes.RAST.CDS.167.
- H2O + Succinyl-CoA + 2,3,4,5-Tetrahydrodipicolinate → CoA + N-Succinyl-2-L-amino-6-oxoheptanedioate in the cytosol. Succinyl CoA 2 3 4 5 tetrahydropyridine 2 6 dicarboxylate N succinyltransferase (EC 2.3.1.117), encoded by Psychrobacter_cryohalolentis_S24_bc20__testmultiplegenomes.RAST.CDS.795 or Psychrobacter_cryohalolentis_S24_bc20__testmultiplegenomes.RAST.CDS.794.
- 2-Oxoglutarate + N-Succinyl-LL-2,6-diaminoheptanedioate ⇌ L-Glutamate + N-Succinyl-2-L-amino-6-oxoheptanedioate in the cytosol. N Succinyl L 2 6 diaminoheptanedioate 2 oxoglutarate amino transferase (EC 2.6.1.17), encoded by Psychrobacter_cryohalolentis_S24_bc20__testmultiplegenomes.RAST.CDS.483.

Genes: Psychrobacter_cryohalolentis_S24_bc20__testmultiplegenomes.RAST.CDS.244, Psychrobacter_cryohalolentis_S24_bc20__testmultiplegenomes.RAST.CDS.615, Psychrobacter_cryohalolentis_S24_bc20__testmultiplegenomes.RAST.CDS.245, Psychrobacter_cryohalolentis_S24_bc20__testmultiplegenomes.RAST.CDS.2555, Psychrobacter_cryohalolentis_S24_bc20__testmultiplegenomes.RAST.CDS.34, Psychrobacter_cryohalolentis_S24_bc20__testmultiplegenomes.RAST.CDS.795, Psychrobacter_cryohalolentis_S24_bc20__testmultiplegenomes.RAST.CDS.794, Psychrobacter_cryohalolentis_S24_bc20__testmultiplegenomes.RAST.CDS.483, Psychrobacter_cryohalolentis_S24_bc20__testmultiplegenomes.RAST.CDS.2554, Psychrobacter_cryohalolentis_S24_bc20__testmultiplegenomes.RAST.CDS.167